One subsystem of AGORA2 Streptococcus agalactiae GB00083, a genome-scale metabolic model of Streptococcus agalactiae GB00083, version 2.01: 6 reactions and 7 genes.

reaction | equation | compartment | EC | gene rule | PMID
3-Ethylmalate glyoxylate-lyase (CoA-butanoylating) | 3-Ethylmalate + Coenzyme A + proton <=> Butanoyl-CoA + glyoxylate + Water | cytosol | - | WP_000586353.1 | -
Glyoxylate Oxidase | glyoxylate + Water + Nicotinamide adenine dinucleotide => 2 proton + Nicotinamide adenine dinucleotide - reduced + oxalate(2-) | cytosol | - | WP_000323650.1 | -
Glycolate dehydrogenase (NAD) | glyoxylate + proton + Nicotinamide adenine dinucleotide - reduced => glycolate + Nicotinamide adenine dinucleotide | cytosol | 1.1.1.26 | (SAG0307_RS118365 and SAG0307_RS118365) or SAG0307_RS118365 | -
Glycolate Dehydrogenase (NADP) | glyoxylate + proton + Nicotinamide adenine dinucleotide phosphate - reduced => glycolate + Nicotinamide adenine dinucleotide phosphate | cytosol | 1.1.1.79 | SAG0307_RS118365 and SAG0307_RS118365 | -
Glycoaldehyde:CO2 ligase | Carbon dioxide + glycolaldehyde => proton + 3-hydroxypyruvate | cytosol | 4.1.1.40 | SAG0307_RS114585 or QOR44_RS02390 [WP_000660666.1] | -
hydroxypyruvate isomerase | 3-hydroxypyruvate <=> 2-Hydroxy-3-oxopropanoate | cytosol | 5.3.1.22 | lacA [WP_000152527.1] or WP_000686152.1 | -

Subsystem: Glyoxylate and dicarboxylate metabolism